AGORA2 Escherichia coli 3 2303: genome-scale metabolic model of Escherichia coli 3 2303 (version 2.01)
AGORA2 reconstructs the metabolism of human-associated microbes: drafts from KBase/ModelSEED refined with the DEMETER pipeline (Heinken et al. 2023, PMID 36658342).

The model has 3576 reactions, 3125 metabolites and 1355 genes. Metabolites by compartment: cytosol 2001, extracellular space 562, periplasm 562.

Subsystems (reactions, genes):
- Transport, periplasmatic: 1153, 0
- Exchange/demand reaction: 583, 111
- Glycerophospholipid metabolism: 204, 70
- Drug metabolism: 184, 3
- Fatty acid synthesis: 132, 13
- Nucleotide interconversion: 81, 74
- Arginine and proline metabolism: 44, 65
- Cell wall biosynthesis: 39, 37
- Glycolysis/gluconeogenesis: 38, 63
- Reactions with no subsystem: 38, 17
- Xenobiotics metabolism: 36, 39
- Phenylalanine metabolism: 34, 40
- Valine, leucine, and isoleucine metabolism: 32, 36
- Pyruvate metabolism: 32, 64
- Lipopolysaccharide biosynthesis: 31, 31
- Methionine and cysteine metabolism: 29, 36
- Folate metabolism: 29, 32
- Pentose and glucuronate interconversions: 28, 47
- Pentose phosphate pathway: 28, 36
- Ubiquinone and other terpenoid-quinone biosynthesis: 27, 17
- Fructose and mannose metabolism: 27, 54
- Starch and sucrose metabolism: 26, 32
- Citric acid cycle: 24, 38
- Flavonoid, isoflavonoid, and polyphenol metabolism: 23, 20
- Pyrimidine synthesis: 23, 22
- Glycine, serine, alanine, and threonine metabolism: 21, 34
- Fatty acid oxidation: 21, 20
- Vitamin B12 metabolism: 21, 14
- Lysine metabolism: 20, 22
- Terpenoid backbone biosynthesis: 20, 16
- Biotin metabolism: 19, 13
- NAD metabolism: 19, 26
- Tyrosine metabolism: 18, 30
- Tryptophan metabolism: 18, 25
- Aminosugar metabolism: 18, 31
- Peptide metabolism: 18, 10
- Glyoxylate and dicarboxylate metabolism: 17, 35
- Propanoate metabolism: 17, 33
- Purine catabolism: 16, 23
- Histidine metabolism: 16, 16
- Vitamin B6 metabolism: 15, 24
- Miscellaneous: 15, 27
- Thiamine metabolism: 15, 22
- Vitamin B2 metabolism: 15, 18
- Galactose metabolism: 14, 22
- CoA synthesis: 13, 11
- Sulfur metabolism: 13, 19
- Purine synthesis: 13, 13
- Sphingolipid metabolism: 13, 8
- Pyrimidine catabolism: 12, 17
- Glutamate metabolism: 12, 19
- Alanine and aspartate metabolism: 12, 17
- Glutathione metabolism: 11, 23
- Inositol phosphate metabolism: 11, 9
- Butanoate metabolism: 9, 10
- Heme synthesis: 9, 10
- Beta-alanine metabolism: 8, 15
- Urea cycle: 8, 21
- Ascorbate and aldarate metabolism: 7, 10
- N-glycan degradation: 7, 7
- Nitrogen metabolism: 7, 6
- Aminobenzoate degradation: 6, 8
- Bile acid metabolism: 6, 2
- Plant polysaccharide degradation: 6, 6
- Nucleotide sugar metabolism: 6, 9
- Others: 6, 8
- Vitamin A metabolism: 6, 12
- Methane metabolism: 5, 6
- Cholesterol metabolism: 5, 4
- O-glycan degradation: 5, 2
- Unassigned: 5, 8
- Nucleotide salvage pathway: 4, 6
- Phenylpropanoid biosynthesis: 4, 2
- Squalene and cholesterol synthesis: 4, 6
- Geraniol degradation: 4, 8
- Fluorobenzoate degradation: 3, 1
- Benzoate degradation: 3, 2
- Tetrahydrobiopterin metabolism: 3, 2
- Primary amine metabolism: 3, 4
- Fatty acid biosynthesis: 3, 2
- ROS detoxification: 3, 10
- Zeatin biosynthesis: 2, 2
- Toluene degradation: 2, 3
- Atrazine degradation: 2, 2
- Oxidative phosphorylation: 2, 3
- Steroid metabolism: 2, 4
- Biosynthesis of siderophore group nonribosomal peptides: 2, 3
- Diterpenoid biosynthesis: 2, 1
- tRNA Charging: 2, 3
- Bile acid synthesis: 2, 9
- Taurine and hypotaurine metabolism: 2, 8
- Histone phosphorylation: 2, 5
- Limonene and pinene degradation: 2, 2
- Naphthalene degradation: 2, 4
- CoA catabolism: 2, 3
- Selenoamino acid metabolism: 2, 4
- Carbon fixation pathways in prokaryotes: 1, 4
- Glycine, serine and threonine metabolism: 1, 1
- Ether lipid metabolism: 1, 1
- Transport, extracellular: 1, 0
- C5-branched dibasic acid metabolism: 1, 1
- Nicotine degradation: 1, 1
- Heparan sulfate degradation: 1, 2
- Glycosphingolipid metabolism: 1, 2
- Arachidonic acid metabolism: 1, 2
- D-Arginine and D-ornithine metabolism: 1, 2
- Cyanoamino acid metabolism: 1, 2
- Lipoate metabolism: 1, 2
- Isoquinoline alkaloid biosynthesis: 1, 1